Cardiolipin Biosynthesis CL(16:1(9Z)/20:5(5Z,8Z,11Z,14Z,17Z)/20:2(11Z,14Z)/16:1(9Z)) (SMP0211250)

Organism: Homo sapiens
Category: Metabolic

Reactions among these elements:
1. Dihydroxyacetone phosphate + NADH => Glycerol 3-phosphate + NAD; catalyst: Glycerol-3-phosphate dehydrogenase [NAD(+)], cytoplasmic (GPD1)
2. CDP-DG(16:1(9Z)/20:5(5Z,8Z,11Z,14Z,17Z)) + Glycerol 3-phosphate => PGP(16:1(9Z)/20:5(5Z,8Z,11Z,14Z,17Z)) + Cytidine monophosphate; catalyst: CDP-diacylglycerol--glycerol-3-phosphate 3-phosphatidyltransferase, mitochondrial
3. LysoPA(16:1(9Z)/0:0) + Eicosapentaenoyl-CoA => Coenzyme A + PA(16:1(9Z)/20:5(5Z,8Z,11Z,14Z,17Z)); catalyst: 1-Acyl-sn-glycerol-3-phosphate acyltransferase epsilon

Proteins:
Glycerol-3-phosphate dehydrogenase [NAD(+)], cytoplasmic (GPD1, P21695); 1-Acyl-sn-glycerol-3-phosphate acyltransferase epsilon (AGPAT5, Q9NUQ2); Phosphatidate cytidylyltransferase 2 (CDS2, O95674); CDP-diacylglycerol--glycerol-3-phosphate 3-phosphatidyltransferase, mitochondrial (PGS1, Q32NB8); Phosphatidylglycerophosphatase and protein-tyrosine phosphatase 1 (PTPMT1, Q8WUK0); Cardiolipin synthase (CRLS1, Q9UJA2); Glycerol-3-phosphate acyltransferase

Genes in the diagram:
GPAM

Metabolites:
CDP-DG(16:1(9Z)/20:5(5Z,8Z,11Z,14Z,17Z)); Coenzyme A; Cytidine monophosphate; Cytidine triphosphate; Dihydroxyacetone phosphate; Eicosapentaenoyl-CoA; Glycerol 3-phosphate; Hydrogen Ion; LysoPA(16:1(9Z)/0:0); NAD; NADH; PA(16:1(9Z)/20:5(5Z,8Z,11Z,14Z,17Z)); PG(16:0/16:0); PGP(16:1(9Z)/20:5(5Z,8Z,11Z,14Z,17Z)); Phosphate; Pyrophosphate; Water

Summary:
Cardiolipin (CL) is an important component of the inner mitochondrial membrane where it constitutes about 20% of the total lipid composition. It is essential for the optimal function of numerous enzymes that are involved in mitochondrial energy metabolism (Wikipedia). Cardiolipin biosynthesis occurs mainly in the mitochondria, but there also exists an alternative synthesis route for CDP-diacylglycerol that takes place in the endoplasmic reticulum. This second route may supplement this pathway. All membrane-localized enzymes are coloured dark green in the image. First, dihydroxyacetone phosphate (or glycerone phosphate) from glycolysis is used by the cytosolic enzyme glycerol-3-phosphate dehydrogenase [NAD(+)] to synthesize sn-glycerol 3-phosphate. Second, the mitochondrial outer membrane enzyme glycerol-3-phosphate acyltransferase esterifies an acyl-group to the sn-1 position of sn-glycerol 3-phosphate to form 1-acyl-sn-glycerol 3-phosphate (lysophosphatidic acid or LPA). Third, the enzyme 1-acyl-sn-glycerol-3-phosphate acyltransferase converts LPA into phosphatidic acid (PA or 1,2-diacyl-sn-glycerol 3-phosphate) by esterifying an acyl-group to the sn-2 position of the glycerol backbone. PA is then transferred to the inner mitochondrial membrane to continue cardiolipin synthesis. Fourth, magnesium-dependent phosphatidate cytidylyltransferase catalyzes the conversion of PA into CDP-diacylglycerol. Fifth, CDP-diacylglycerol--glycerol-3-phosphate 3-phosphatidyltransferase synthesizes phosphatidylglycerophosphate (PGP). Sixth, phosphatidylglycerophosphatase and protein-tyrosine phosphatase dephosphorylates PGP to form phosphatidylglycerol (PG). Last, cardiolipin synthase catalyzes the synthesis of cardiolipin by transferring a phosphatidyl group from a second CDP-diacylglycerol to PG. It requires a divalent metal cation cofactor.

References:
PMID 16678169, PMID 21173190, PMID 22409430, PMID 18238778, PMID 16460752, PMID 24549054, PMID 7772607, PMID 14702039, PMID 17974005